# Biosynthesis of secondary metabolites - Salmonella enterica subsp. enterica serovar Cubana (part 1 of 3)
KEGG pathway seec01110
Organism: Salmonella enterica subsp. enterica serovar Cubana (Prokaryotes > Bacteria > Enterobacteria > Salmonella)
The steps and any description are KEGG's general ones. This genome's genes are matched to them by orthology.
Class: Pathway map

## Heme biosynthesis, plants and bacteria, glutamate => heme (module M00121, complete in this genome)
1) L-Glutamate <=> L-Glutamyl-tRNA(Glu). tRNA(Glu) + L-Glutamate + ATP <=> L-Glutamyl-tRNA(Glu) + Diphosphate + AMP (R05578, EC 6.1.1.17). Catalysed by glutamyl-tRNA synthetase: gltX (CFSAN002050_19015).
2) L-Glutamyl-tRNA(Glu) <=> (S)-4-Amino-5-oxopentanoate. L-Glutamyl-tRNA(Glu) + NADPH + H+ <=> (S)-4-Amino-5-oxopentanoate + tRNA(Glu) + NADP+ (R04109, EC 1.2.1.70). Catalysed by glutamyl-tRNA reductase: hemA (CFSAN002050_15355).
3) (S)-4-Amino-5-oxopentanoate <=> 5-Aminolevulinate. 5-Aminolevulinate <=> (S)-4-Amino-5-oxopentanoate (R02272, EC 5.4.3.8). Catalysed by glutamate-1-semialdehyde 2,1-aminomutase: CFSAN002050_07545.
4) 5-Aminolevulinate <=> Porphobilinogen. 2 5-Aminolevulinate <=> Porphobilinogen + 2 H2O (R00036, EC 4.2.1.24). Catalysed by porphobilinogen synthase: CFSAN002050_08450.
5) Porphobilinogen <=> Hydroxymethylbilane. 4 Porphobilinogen + H2O <=> Hydroxymethylbilane + 4 Ammonia (R00084, EC 2.5.1.61). Catalysed by hydroxymethylbilane synthase: hemC (CFSAN002050_02575).
6) Hydroxymethylbilane <=> Uroporphyrinogen III. Hydroxymethylbilane <=> Uroporphyrinogen III + H2O (R03165, EC 4.2.1.75). Catalysed by uroporphyrinogen-III synthase: hemD (CFSAN002050_02570).
7) Uroporphyrinogen III <=> Coproporphyrinogen III. Uroporphyrinogen III <=> Coproporphyrinogen III + 4 CO2 (R03197, EC 4.1.1.37). Catalysed by uroporphyrinogen decarboxylase: hemE (CFSAN002050_03650).
8) Coproporphyrinogen III <=> Protoporphyrinogen IX. Coproporphyrinogen III + Oxygen <=> Protoporphyrinogen IX + 2 CO2 + 2 H2O (R03220, EC 1.3.3.3). Catalysed by coproporphyrinogen III oxidase: CFSAN002050_19205. Alternatively: Coproporphyrinogen III + 2 S-Adenosyl-L-methionine <=> Protoporphyrinogen IX + 2 CO2 + 2 L-Methionine + 2 5'-Deoxyadenosine (R06895, EC 1.3.98.3). Catalysed by oxygen-independent coproporphyrinogen III oxidase: CFSAN002050_02895, CFSAN002050_02930.
9) Protoporphyrinogen IX <=> Protoporphyrin. Protoporphyrinogen IX + 3 Quinone <=> Protoporphyrin + 3 Hydroquinone (R09489, EC 1.3.5.3). Catalysed by menaquinone-dependent protoporphyrinogen oxidase: hemG (CFSAN002050_02815).
10) Protoporphyrin <=> Heme. Protoporphyrin + Fe2+ <=> Heme + 2 H+ (R00310, EC 4.98.1.1). Catalysed by protoporphyrin/coproporphyrin ferrochelatase: CFSAN002050_09050.

## Valine/isoleucine biosynthesis, pyruvate => valine / 2-oxobutanoate => isoleucine (module M00019, complete in this genome)
1) Pyruvate <=> (S)-2-Acetolactate. (S)-2-Acetolactate + CO2 <=> 2 Pyruvate (R00226, EC 2.2.1.6). Catalysed by acetolactate synthase I/II/III large subunit: CFSAN002050_01855, CFSAN002050_02380, CFSAN002050_07025; acetolactate synthase I/III small subunit: CFSAN002050_01850, ilvH (CFSAN002050_07030); acetolactate synthase II small subunit: ilvM (CFSAN002050_02385).
2) (S)-2-Acetolactate <=> 3-Hydroxy-3-methyl-2-oxobutanoic acid (R05071, EC 1.1.1.86). Catalysed by ketol-acid reductoisomerase: CFSAN002050_02420.
3) 3-Hydroxy-3-methyl-2-oxobutanoic acid <=> (R)-2,3-Dihydroxy-3-methylbutanoate. (R)-2,3-Dihydroxy-3-methylbutanoate + NADP+ <=> 3-Hydroxy-3-methyl-2-oxobutanoic acid + NADPH + H+ (R04440, EC 1.1.1.86). Catalysed by ketol-acid reductoisomerase: CFSAN002050_02420.
  Alternative to steps 2-3: (S)-2-Acetolactate => (R)-2,3-Dihydroxy-3-methylbutanoate. (R)-2,3-Dihydroxy-3-methylbutanoate + NADP+ <=> (S)-2-Acetolactate + NADPH + H+ (R04439, EC 1.1.1.86). Catalysed by ketol-acid reductoisomerase: CFSAN002050_02420.
4) (R)-2,3-Dihydroxy-3-methylbutanoate <=> 3-Methyl-2-oxobutanoic acid. (R)-2,3-Dihydroxy-3-methylbutanoate <=> 3-Methyl-2-oxobutanoic acid + H2O (R04441, EC 4.2.1.9). Catalysed by dihydroxy-acid dehydratase: CFSAN002050_02395, CFSAN002050_24610.
5) 3-Methyl-2-oxobutanoic acid <=> L-Valine. L-Valine + 2-Oxoglutarate <=> 3-Methyl-2-oxobutanoic acid + L-Glutamate (R01214, EC 2.6.1.42). Catalysed by branched-chain amino acid aminotransferase: CFSAN002050_02390.
6) New starting compound: 2-Oxobutanoate <=> (S)-2-Aceto-2-hydroxybutanoate. Pyruvate + 2-Oxobutanoate <=> (S)-2-Aceto-2-hydroxybutanoate + CO2 (R08648, EC 2.2.1.6). Catalysed by acetolactate synthase I/II/III large subunit: CFSAN002050_01855, CFSAN002050_02380, CFSAN002050_07025; acetolactate synthase I/III small subunit: CFSAN002050_01850, ilvH; acetolactate synthase II small subunit: ilvM.
7) (S)-2-Aceto-2-hydroxybutanoate <=> (R)-3-Hydroxy-3-methyl-2-oxopentanoate (R05069, EC 1.1.1.86). Catalysed by ketol-acid reductoisomerase: CFSAN002050_02420.
8) (R)-3-Hydroxy-3-methyl-2-oxopentanoate <=> (R)-2,3-Dihydroxy-3-methylpentanoate. (R)-2,3-Dihydroxy-3-methylpentanoate + NADP+ <=> (R)-3-Hydroxy-3-methyl-2-oxopentanoate + NADPH + H+ (R05068, EC 1.1.1.86). Catalysed by ketol-acid reductoisomerase: CFSAN002050_02420.
9) (R)-2,3-Dihydroxy-3-methylpentanoate <=> (S)-3-Methyl-2-oxopentanoic acid. (R)-2,3-Dihydroxy-3-methylpentanoate <=> (S)-3-Methyl-2-oxopentanoic acid + H2O (R05070, EC 4.2.1.9). Catalysed by dihydroxy-acid dehydratase: CFSAN002050_02395, CFSAN002050_24610.
10) (S)-3-Methyl-2-oxopentanoic acid <=> L-Isoleucine. L-Isoleucine + 2-Oxoglutarate <=> (S)-3-Methyl-2-oxopentanoic acid + L-Glutamate (R02199, EC 2.6.1.42). Catalysed by branched-chain amino acid aminotransferase: CFSAN002050_02390.

## Histidine biosynthesis, PRPP => histidine (module M00026, complete in this genome)
1) 5-Phospho-alpha-D-ribose 1-diphosphate <=> 1-(5-Phospho-D-ribosyl)-ATP. 1-(5-Phospho-D-ribosyl)-ATP + Diphosphate <=> ATP + 5-Phospho-alpha-D-ribose 1-diphosphate (R01071, EC 2.4.2.17). Catalysed by ATP phosphoribosyltransferase: hisG (CFSAN002050_17315).
2) 1-(5-Phospho-D-ribosyl)-ATP <=> Phosphoribosyl-AMP. 1-(5-Phospho-D-ribosyl)-ATP + H2O <=> Phosphoribosyl-AMP + Diphosphate (R04035, EC 3.6.1.31). Catalysed by phosphoribosyl-AMP cyclohydrolase / phosphoribosyl-ATP pyrophosphohydrolase: CFSAN002050_17350.
3) Phosphoribosyl-AMP <=> 5-(5-Phospho-D-ribosylaminoformimino)-1-(5-phosphoribosyl)-imidazole-4-carboxamide. Phosphoribosyl-AMP + H2O <=> 5-(5-Phospho-D-ribosylaminoformimino)-1-(5-phosphoribosyl)-imidazole-4-carboxamide (R04037, EC 3.5.4.19). Catalysed by phosphoribosyl-AMP cyclohydrolase / phosphoribosyl-ATP pyrophosphohydrolase: CFSAN002050_17350.
4) 5-(5-Phospho-D-ribosylaminoformimino)-1-(5-phosphoribosyl)-imidazole-4-carboxamide <=> N-(5'-Phospho-D-1'-ribulosylformimino)-5-amino-1-(5''-phospho-D-ribosyl)-4-imidazolecarboxamide (R04640, EC 5.3.1.16). Catalysed by phosphoribosylformimino-5-aminoimidazole carboxamide ribotide isomerase: CFSAN002050_17340.
5) N-(5'-Phospho-D-1'-ribulosylformimino)-5-amino-1-(5''-phospho-D-ribosyl)-4-imidazolecarboxamide <=> D-erythro-1-(Imidazol-4-yl)glycerol 3-phosphate. N-(5'-Phospho-D-1'-ribulosylformimino)-5-amino-1-(5''-phospho-D-ribosyl)-4-imidazolecarboxamide + L-Glutamine <=> D-erythro-1-(Imidazol-4-yl)glycerol 3-phosphate + 1-(5'-Phosphoribosyl)-5-amino-4-imidazolecarboxamide + L-Glutamate (R04558, EC 4.3.2.10). Catalysed by imidazole glycerol-phosphate synthase subunit HisF: CFSAN002050_17345; imidazole glycerol-phosphate synthase subunit HisH: hisH (CFSAN002050_17335).
6) D-erythro-1-(Imidazol-4-yl)glycerol 3-phosphate <=> 3-(Imidazol-4-yl)-2-oxopropyl phosphate. D-erythro-1-(Imidazol-4-yl)glycerol 3-phosphate <=> 3-(Imidazol-4-yl)-2-oxopropyl phosphate + H2O (R03457, EC 4.2.1.19). Catalysed by imidazoleglycerol-phosphate dehydratase / histidinol-phosphatase: CFSAN002050_17330.
7) 3-(Imidazol-4-yl)-2-oxopropyl phosphate <=> L-Histidinol phosphate. L-Histidinol phosphate + 2-Oxoglutarate <=> 3-(Imidazol-4-yl)-2-oxopropyl phosphate + L-Glutamate (R03243, EC 2.6.1.9). Catalysed by histidinol-phosphate aminotransferase: CFSAN002050_17325.
8) L-Histidinol phosphate <=> L-Histidinol. L-Histidinol phosphate + H2O <=> L-Histidinol + Orthophosphate (R03013, EC 3.1.3.15). Catalysed by imidazoleglycerol-phosphate dehydratase / histidinol-phosphatase: CFSAN002050_17330.
9) L-Histidinol <=> L-Histidinal. L-Histidinol + NAD+ <=> L-Histidinal + NADH + H+ (R03012, EC 1.1.1.23). Catalysed by histidinol dehydrogenase: hisD (CFSAN002050_17320).
10) L-Histidinal <=> L-Histidine. L-Histidinal + H2O + NAD+ <=> L-Histidine + NADH + H+ (R01163, EC 1.1.1.23). Catalysed by histidinol dehydrogenase: hisD.

## Riboflavin biosynthesis, plants and bacteria, GTP => riboflavin/FMN/FAD (module M00125, complete in this genome)
1) GTP <=> 2,5-Diamino-6-(5-phospho-D-ribosylamino)pyrimidin-4(3H)-one. GTP + 4 H2O <=> Formate + 2,5-Diamino-6-(5-phospho-D-ribosylamino)pyrimidin-4(3H)-one + 2 Orthophosphate (R00425, EC 3.5.4.25). Catalysed by GTP cyclohydrolase II: ribA (CFSAN002050_15015).
2) 2,5-Diamino-6-(5-phospho-D-ribosylamino)pyrimidin-4(3H)-one <=> 5-Amino-6-(5'-phosphoribosylamino)uracil. 2,5-Diamino-6-(5-phospho-D-ribosylamino)pyrimidin-4(3H)-one + H2O <=> 5-Amino-6-(5'-phosphoribosylamino)uracil + Ammonia (R03459, EC 3.5.4.26). Catalysed by diaminohydroxyphosphoribosylaminopyrimidine deaminase / 5-amino-6-(5-phosphoribosylamino)uracil reductase: ribD (CFSAN002050_08680).
3) 5-Amino-6-(5'-phosphoribosylamino)uracil <=> 5-Amino-6-(5'-phospho-D-ribitylamino)uracil. 5-Amino-6-(5'-phospho-D-ribitylamino)uracil + NADP+ <=> 5-Amino-6-(5'-phosphoribosylamino)uracil + NADPH + H+ (R03458, EC 1.1.1.193). Catalysed by diaminohydroxyphosphoribosylaminopyrimidine deaminase / 5-amino-6-(5-phosphoribosylamino)uracil reductase: ribD.
4) 5-Amino-6-(5'-phospho-D-ribitylamino)uracil <=> 5-Amino-6-(1-D-ribitylamino)uracil. 5-Amino-6-(5'-phospho-D-ribitylamino)uracil + H2O <=> 5-Amino-6-(1-D-ribitylamino)uracil + Orthophosphate (R07280, EC 3.1.3.104). Catalysed by FMN hydrolase / 5-amino-6-(5-phospho-D-ribitylamino)uracil phosphatase: CFSAN002050_10885; FMN hydrolase / 5-amino-6-(5-phospho-D-ribitylamino)uracil phosphatase: CFSAN002050_02630.
5) New starting compound: D-Ribulose 5-phosphate <=> L-3,4-Dihydroxybutan-2-one 4-phosphate. D-Ribulose 5-phosphate <=> L-3,4-Dihydroxybutan-2-one 4-phosphate + Formate (R07281, EC 4.1.99.12). Catalysed by 3,4-dihydroxy 2-butanone 4-phosphate synthase: ribB (CFSAN002050_22960).
6) 5-Amino-6-(1-D-ribitylamino)uracil + L-3,4-Dihydroxybutan-2-one 4-phosphate <=> 6,7-Dimethyl-8-(D-ribityl)lumazine. 5-Amino-6-(1-D-ribitylamino)uracil + L-3,4-Dihydroxybutan-2-one 4-phosphate <=> 6,7-Dimethyl-8-(D-ribityl)lumazine + 2 H2O + Orthophosphate (R04457, EC 2.5.1.78). Catalysed by 6,7-dimethyl-8-ribityllumazine synthase: ribH (CFSAN002050_08685).
7) 6,7-Dimethyl-8-(D-ribityl)lumazine <=> Riboflavin. 2 6,7-Dimethyl-8-(D-ribityl)lumazine <=> Riboflavin + 5-Amino-6-(1-D-ribitylamino)uracil (R00066, EC 2.5.1.9). Catalysed by riboflavin synthase: CFSAN002050_13525.
8) Riboflavin <=> FMN. ATP + Riboflavin <=> ADP + FMN (R00549, EC 2.7.1.26). Catalysed by riboflavin kinase / FMN adenylyltransferase: CFSAN002050_06680.
9) FMN <=> FAD. ATP + FMN <=> Diphosphate + FAD (R00161, EC 2.7.7.2). Catalysed by riboflavin kinase / FMN adenylyltransferase: CFSAN002050_06680.

## Menaquinone biosynthesis, chorismate (+ polyprenyl-PP) => menaquinol (module M00116, complete in this genome)
1) Chorismate <=> Isochorismate (R01717, EC 5.4.4.2). Catalysed by isochorismate synthase: CFSAN002050_09585; menaquinone-specific isochorismate synthase: CFSAN002050_18475.
2) Isochorismate <=> 2-Succinyl-5-enolpyruvyl-6-hydroxy-3-cyclohexene-1-carboxylate. Isochorismate + 2-Oxoglutarate <=> 2-Succinyl-5-enolpyruvyl-6-hydroxy-3-cyclohexene-1-carboxylate + CO2 (R08165, EC 2.2.1.9). Catalysed by 2-succinyl-5-enolpyruvyl-6-hydroxy-3-cyclohexene-1-carboxylate synthase: CFSAN002050_18470.
3) 2-Succinyl-5-enolpyruvyl-6-hydroxy-3-cyclohexene-1-carboxylate <=> (1R,6R)-6-Hydroxy-2-succinylcyclohexa-2,4-diene-1-carboxylate. 2-Succinyl-5-enolpyruvyl-6-hydroxy-3-cyclohexene-1-carboxylate <=> (1R,6R)-6-Hydroxy-2-succinylcyclohexa-2,4-diene-1-carboxylate + Pyruvate (R08166, EC 4.2.99.20). Catalysed by 2-succinyl-6-hydroxy-2,4-cyclohexadiene-1-carboxylate synthase: CFSAN002050_18465.
4) (1R,6R)-6-Hydroxy-2-succinylcyclohexa-2,4-diene-1-carboxylate <=> 2-Succinylbenzoate. 2-Succinylbenzoate + H2O <=> (1R,6R)-6-Hydroxy-2-succinylcyclohexa-2,4-diene-1-carboxylate (R04031, EC 4.2.1.113). Catalysed by o-succinylbenzoate synthase: CFSAN002050_18455.
5) 2-Succinylbenzoate <=> 2-Succinylbenzoyl-CoA. ATP + 2-Succinylbenzoate + CoA <=> AMP + Diphosphate + 2-Succinylbenzoyl-CoA (R04030, EC 6.2.1.26). Catalysed by o-succinylbenzoate---CoA ligase: CFSAN002050_18450.
6) 2-Succinylbenzoyl-CoA <=> 1,4-Dihydroxy-2-naphthoyl-CoA. 2-Succinylbenzoyl-CoA <=> 1,4-Dihydroxy-2-naphthoyl-CoA + H2O (R07263, EC 4.1.3.36). Catalysed by naphthoate synthase: CFSAN002050_18460.
7) 1,4-Dihydroxy-2-naphthoyl-CoA <=> 1,4-Dihydroxy-2-naphthoate. 1,4-Dihydroxy-2-naphthoyl-CoA + H2O <=> 1,4-Dihydroxy-2-naphthoate + CoA (R07262, EC 3.1.2.28). Catalysed by 1,4-dihydroxy-2-naphthoyl-CoA hydrolase: CFSAN002050_13215.
8) 1,4-Dihydroxy-2-naphthoate + all-trans-Polyprenyl diphosphate <=> Demethylmenaquinol. all-trans-Polyprenyl diphosphate + 1,4-Dihydroxy-2-naphthoate <=> Demethylmenaquinol + Diphosphate + CO2 (R10757, EC 2.5.1.74). Catalysed by 1,4-dihydroxy-2-naphthoate polyprenyltransferase: CFSAN002050_03290.
9) Demethylmenaquinol <=> Menaquinol. Demethylmenaquinol + S-Adenosyl-L-methionine <=> Menaquinol + S-Adenosyl-L-homocysteine (R09736, EC 2.1.1.163). Catalysed by demethylmenaquinone methyltransferase / 2-methoxy-6-polyprenyl-1,4-benzoquinol methylase: ubiE (CFSAN002050_02735).

## Ubiquinone biosynthesis, prokaryotes, chorismate (+ polyprenyl-PP) => ubiquinol (module M00117, complete in this genome)
1) Chorismate <=> 4-Hydroxybenzoate. 4-Hydroxybenzoate + Pyruvate <=> Chorismate (R01302, EC 4.1.3.40). Catalysed by chorismate lyase: ubiC (CFSAN002050_03995).
2) 4-Hydroxybenzoate + all-trans-Polyprenyl diphosphate <=> 4-Hydroxy-3-polyprenylbenzoate. all-trans-Polyprenyl diphosphate + 4-Hydroxybenzoate <=> 4-Hydroxy-3-polyprenylbenzoate + Diphosphate (R05000, EC 2.5.1.39). Catalysed by 4-hydroxybenzoate polyprenyltransferase: ubiA (CFSAN002050_04000).
3) 4-Hydroxy-3-polyprenylbenzoate <=> 2-Polyprenylphenol. 2-Polyprenylphenol + CO2 <=> 4-Hydroxy-3-polyprenylbenzoate (R04985, EC 4.1.1.98). Catalysed by 4-hydroxy-3-polyprenylbenzoate decarboxylase: CFSAN002050_02775; flavin prenyltransferase: CFSAN002050_18710, CFSAN002050_20920.
4) 2-Polyprenylphenol <=> 2-Polyprenyl-6-hydroxyphenol. 2-Polyprenylphenol + NADPH + H+ + Oxygen <=> 2-Polyprenyl-6-hydroxyphenol + NADP+ + H2O (R08768, EC 1.14.13.240). Catalysed by 2-polyprenylphenol 6-hydroxylase: CFSAN002050_21635.
5) 2-Polyprenyl-6-hydroxyphenol <=> 2-Polyprenyl-6-methoxyphenol. 2-Polyprenyl-6-hydroxyphenol + S-Adenosyl-L-methionine <=> 2-Polyprenyl-6-methoxyphenol + S-Adenosyl-L-homocysteine (R08769, EC 2.1.1.222). Catalysed by 2-polyprenyl-6-hydroxyphenyl methylase / 3-demethylubiquinone-9 3-methyltransferase: CFSAN002050_18305.
6) 2-Polyprenyl-6-methoxyphenol <=> 2-Methoxy-6-all-trans-polyprenyl-1,4-benzoquinol. 2-Polyprenyl-6-methoxyphenol + Oxygen <=> 2-Methoxy-6-all-trans-polyprenyl-1,4-benzoquinol + H2O (R12658, EC 1.14.13.-). Catalysed by 2-octaprenyl-6-methoxyphenol hydroxylase: CFSAN002050_21640.
7) 2-Methoxy-6-all-trans-polyprenyl-1,4-benzoquinol <=> 5-Methoxy-2-methyl-3-(all-trans-polyprenyl)benzene-1,4-diol. S-Adenosyl-L-methionine + 2-Methoxy-6-all-trans-polyprenyl-1,4-benzoquinol <=> S-Adenosyl-L-homocysteine + 5-Methoxy-2-methyl-3-(all-trans-polyprenyl)benzene-1,4-diol (R09737, EC 2.1.1.201). Catalysed by demethylmenaquinone methyltransferase / 2-methoxy-6-polyprenyl-1,4-benzoquinol methylase: ubiE.
8) 5-Methoxy-2-methyl-3-(all-trans-polyprenyl)benzene-1,4-diol <=> 3-Demethylubiquinol. 5-Methoxy-2-methyl-3-(all-trans-polyprenyl)benzene-1,4-diol + Reduced acceptor + Oxygen <=> 3-Demethylubiquinol + Acceptor + H2O (R12067, EC 1.14.99.60). Catalysed by 3-demethoxyubiquinol 3-hydroxylase: ubiF (CFSAN002050_09970).
9) 3-Demethylubiquinol <=> Ubiquinol. S-Adenosyl-L-methionine + 3-Demethylubiquinol <=> S-Adenosyl-L-homocysteine + Ubiquinol (R12657, EC 2.1.1.64). Catalysed by 2-polyprenyl-6-hydroxyphenyl methylase / 3-demethylubiquinone-9 3-methyltransferase: CFSAN002050_18305.

## C5 isoprenoid biosynthesis, non-mevalonate pathway (module M00096, complete in this genome)
1) D-Glyceraldehyde 3-phosphate + Pyruvate <=> 1-Deoxy-D-xylulose 5-phosphate. Pyruvate + D-Glyceraldehyde 3-phosphate <=> 1-Deoxy-D-xylulose 5-phosphate + CO2 (R05636, EC 2.2.1.7). Catalysed by 1-deoxy-D-xylulose-5-phosphate synthase: CFSAN002050_08710.
2) 1-Deoxy-D-xylulose 5-phosphate <=> 2-C-Methyl-D-erythritol 4-phosphate. 2-C-Methyl-D-erythritol 4-phosphate + NADP+ <=> 1-Deoxy-D-xylulose 5-phosphate + NADPH + H+ (R05688, EC 1.1.1.267). Catalysed by 1-deoxy-D-xylulose-5-phosphate reductoisomerase: CFSAN002050_07640.
3) 2-C-Methyl-D-erythritol 4-phosphate <=> 4-(Cytidine 5'-diphospho)-2-C-methyl-D-erythritol. 2-C-Methyl-D-erythritol 4-phosphate + CTP <=> 4-(Cytidine 5'-diphospho)-2-C-methyl-D-erythritol + Diphosphate (R05633, EC 2.7.7.60). Catalysed by 2-C-methyl-D-erythritol 4-phosphate cytidylyltransferase: CFSAN002050_20965.
4) 4-(Cytidine 5'-diphospho)-2-C-methyl-D-erythritol <=> 2-Phospho-4-(cytidine 5'-diphospho)-2-C-methyl-D-erythritol. 4-(Cytidine 5'-diphospho)-2-C-methyl-D-erythritol + ATP <=> 2-Phospho-4-(cytidine 5'-diphospho)-2-C-methyl-D-erythritol + ADP (R05634, EC 2.7.1.148). Catalysed by 4-diphosphocytidyl-2-C-methyl-D-erythritol kinase: CFSAN002050_15365.
5) 2-Phospho-4-(cytidine 5'-diphospho)-2-C-methyl-D-erythritol <=> 2-C-Methyl-D-erythritol 2,4-cyclodiphosphate. 2-Phospho-4-(cytidine 5'-diphospho)-2-C-methyl-D-erythritol <=> 2-C-Methyl-D-erythritol 2,4-cyclodiphosphate + CMP (R05637, EC 4.6.1.12). Catalysed by 2-C-methyl-D-erythritol 2,4-cyclodiphosphate synthase: ispF (CFSAN002050_20960).
6) 2-C-Methyl-D-erythritol 2,4-cyclodiphosphate <=> 1-Hydroxy-2-methyl-2-butenyl 4-diphosphate. 2-C-Methyl-D-erythritol 2,4-cyclodiphosphate + 2 Reduced ferredoxin <=> 1-Hydroxy-2-methyl-2-butenyl 4-diphosphate + H2O + 2 Oxidized ferredoxin (R08689, EC 1.17.7.1). Catalysed by (E)-4-hydroxy-3-methylbut-2-enyl-diphosphate synthase: CFSAN002050_19565. Alternatively: 1-Hydroxy-2-methyl-2-butenyl 4-diphosphate + H2O + Oxidized flavodoxin <=> 2-C-Methyl-D-erythritol 2,4-cyclodiphosphate + Reduced flavodoxin (R10859, EC 1.17.7.3). Catalysed by (E)-4-hydroxy-3-methylbut-2-enyl-diphosphate synthase: CFSAN002050_19565.
7) 1-Hydroxy-2-methyl-2-butenyl 4-diphosphate <=> Isopentenyl diphosphate. 1-Hydroxy-2-methyl-2-butenyl 4-diphosphate + 2 Reduced ferredoxin + 2 H+ <=> Isopentenyl diphosphate + 2 Oxidized ferredoxin + H2O (R05884, EC 1.17.7.4). Catalysed by 4-hydroxy-3-methylbut-2-en-1-yl diphosphate reductase: ispH (CFSAN002050_06700).
8) Isopentenyl diphosphate <=> Dimethylallyl diphosphate (R01123, EC 5.3.3.2). Catalysed by isopentenyl-diphosphate Delta-isomerase: CFSAN002050_21545.

## Siroheme biosynthesis, glutamyl-tRNA => siroheme (module M00846, complete in this genome)
1) L-Glutamyl-tRNA(Glu) <=> (S)-4-Amino-5-oxopentanoate. Reaction R04109 (hemA), as in step 2 of module M00121.
2) (S)-4-Amino-5-oxopentanoate <=> 5-Aminolevulinate. Reaction R02272 (CFSAN002050_07545), as in step 3 of module M00121.
3) 5-Aminolevulinate <=> Porphobilinogen. Reaction R00036 (CFSAN002050_08450), as in step 4 of module M00121.
4) Porphobilinogen <=> Hydroxymethylbilane. Reaction R00084 (hemC), as in step 5 of module M00121.
5) Hydroxymethylbilane <=> Uroporphyrinogen III. Reaction R03165 (hemD), as in step 6 of module M00121.
6) Uroporphyrinogen III <=> Precorrin 2. 2 S-Adenosyl-L-methionine + Uroporphyrinogen III <=> 2 S-Adenosyl-L-homocysteine + Precorrin 2 (R03194, EC 2.1.1.107). Catalysed by uroporphyrin-III C-methyltransferase / precorrin-2 dehydrogenase / sirohydrochlorin ferrochelatase: cysG (CFSAN002050_24350); uroporphyrin-III C-methyltransferase: CFSAN002050_02565.
7) Precorrin 2 <=> Sirohydrochlorin. Precorrin 2 + NAD+ <=> Sirohydrochlorin + NADH + H+ (R03947, EC 1.3.1.76). Catalysed by uroporphyrin-III C-methyltransferase / precorrin-2 dehydrogenase / sirohydrochlorin ferrochelatase: cysG.
8) Sirohydrochlorin <=> Siroheme. Siroheme + 2 H+ <=> Fe2+ + Sirohydrochlorin (R02864, EC 4.99.1.4). Catalysed by uroporphyrin-III C-methyltransferase / precorrin-2 dehydrogenase / sirohydrochlorin ferrochelatase: cysG.

## Ubiquinone biosynthesis, O2-independent, prokaryotes, chorismate (+ polyprenyl-PP) => ubiquinol (module M00989, complete in this genome)
1) Chorismate <=> 4-Hydroxybenzoate. Reaction R01302 (ubiC), as in step 1 of module M00117.
2) 4-Hydroxybenzoate + all-trans-Polyprenyl diphosphate <=> 4-Hydroxy-3-polyprenylbenzoate. Reaction R05000 (ubiA), as in step 2 of module M00117.
3) 4-Hydroxy-3-polyprenylbenzoate <=> 2-Polyprenylphenol. Reaction R04985 (CFSAN002050_02775, CFSAN002050_18710, CFSAN002050_20920), as in step 3 of module M00117.
4) 2-Polyprenylphenol <=> 2-Polyprenyl-6-hydroxyphenol. 2-Polyprenylphenol + Prephenate + Acceptor <=> 2-Polyprenyl-6-hydroxyphenol + Phenylpyruvate + CO2 + Reduced acceptor (R13439, EC 1.97.1.15). Catalysed by 2-(all-trans-polyprenyl)phenol 6-hydroxylase (prephenate) UbiU: CFSAN002050_23335; 2-(all-trans-polyprenyl)phenol 6-hydroxylase (prephenate) UbiV: CFSAN002050_23340.
5) 2-Polyprenyl-6-hydroxyphenol <=> 2-Polyprenyl-6-methoxyphenol. Reaction R08769 (CFSAN002050_18305), as in step 5 of module M00117.
6) 2-Polyprenyl-6-methoxyphenol <=> 2-Methoxy-6-all-trans-polyprenyl-1,4-benzoquinol. 2-Polyprenyl-6-methoxyphenol + Prephenate + Acceptor <=> 2-Methoxy-6-all-trans-polyprenyl-1,4-benzoquinol + Phenylpyruvate + CO2 + Reduced acceptor (R13440, EC 1.97.1.15). Catalysed by 2-(all-trans-polyprenyl)phenol 6-hydroxylase (prephenate) UbiU: CFSAN002050_23335; 2-(all-trans-polyprenyl)phenol 6-hydroxylase (prephenate) UbiV: CFSAN002050_23340.
7) 2-Methoxy-6-all-trans-polyprenyl-1,4-benzoquinol <=> 5-Methoxy-2-methyl-3-(all-trans-polyprenyl)benzene-1,4-diol. Reaction R09737 (ubiE), as in step 7 of module M00117.
8) 5-Methoxy-2-methyl-3-(all-trans-polyprenyl)benzene-1,4-diol <=> 3-Demethylubiquinol. 5-Methoxy-2-methyl-3-(all-trans-polyprenyl)benzene-1,4-diol + Prephenate + Acceptor <=> 3-Demethylubiquinol + Phenylpyruvate + CO2 + Reduced acceptor (R13441, EC 1.97.1.15). Catalysed by 2-(all-trans-polyprenyl)phenol 6-hydroxylase (prephenate) UbiU: CFSAN002050_23335; 2-(all-trans-polyprenyl)phenol 6-hydroxylase (prephenate) UbiV: CFSAN002050_23340.
9) 3-Demethylubiquinol <=> Ubiquinol. Reaction R12657 (CFSAN002050_18305), as in step 9 of module M00117.

## Shikimate pathway, phosphoenolpyruvate + erythrose-4P => chorismate (module M00022, complete in this genome)
1) Phosphoenolpyruvate + D-Erythrose 4-phosphate <=> 2-Dehydro-3-deoxy-D-arabino-heptonate 7-phosphate. Phosphoenolpyruvate + D-Erythrose 4-phosphate + H2O <=> 2-Dehydro-3-deoxy-D-arabino-heptonate 7-phosphate + Orthophosphate (R01826, EC 2.5.1.54). Catalysed by 3-deoxy-7-phosphoheptulonate synthase: CFSAN002050_10355, CFSAN002050_13125, CFSAN002050_20020.
2) 2-Dehydro-3-deoxy-D-arabino-heptonate 7-phosphate <=> 3-Dehydroquinate. 2-Dehydro-3-deoxy-D-arabino-heptonate 7-phosphate <=> 3-Dehydroquinate + Orthophosphate (R03083, EC 4.2.3.4). Catalysed by 3-dehydroquinate synthase: aroB (CFSAN002050_24390).
3) 3-Dehydroquinate <=> 3-Dehydroshikimate. 3-Dehydroquinate <=> 3-Dehydroshikimate + H2O (R03084, EC 4.2.1.10). Catalysed by 3-dehydroquinate dehydratase I: CFSAN002050_13180.
4) 3-Dehydroshikimate <=> Shikimate. Shikimate + NADP+ <=> 3-Dehydroshikimate + NADPH + H+ (R02413, EC 1.1.1.25, 1.1.1.282). Catalysed by shikimate dehydrogenase: CFSAN002050_02170, CFSAN002050_23980; quinate/shikimate dehydrogenase: CFSAN002050_13185.
5) Shikimate <=> Shikimate 3-phosphate. ATP + Shikimate <=> ADP + Shikimate 3-phosphate (R02412, EC 2.7.1.71). Catalysed by shikimate kinase: aroL (CFSAN002050_08535), aroK (CFSAN002050_24395).
6) Shikimate 3-phosphate <=> 5-O-(1-Carboxyvinyl)-3-phosphoshikimate. Phosphoenolpyruvate + Shikimate 3-phosphate <=> Orthophosphate + 5-O-(1-Carboxyvinyl)-3-phosphoshikimate (R03460, EC 2.5.1.19). Catalysed by 3-phosphoshikimate 1-carboxyvinyltransferase: CFSAN002050_11235.
7) 5-O-(1-Carboxyvinyl)-3-phosphoshikimate <=> Chorismate. 5-O-(1-Carboxyvinyl)-3-phosphoshikimate <=> Chorismate + Orthophosphate (R01714, EC 4.2.3.5). Catalysed by chorismate synthase: CFSAN002050_18850.

## Tryptophan biosynthesis, chorismate => tryptophan (module M00023, complete in this genome)
1) Chorismate <=> Anthranilate. Chorismate + Ammonia <=> Anthranilate + Pyruvate + H2O (R00985, EC 4.1.3.27). Catalysed by anthranilate synthase component I: CFSAN002050_15080; anthranilate synthase/phosphoribosyltransferase: CFSAN002050_15085. Alternatively: Chorismate + L-Glutamine <=> Anthranilate + Pyruvate + L-Glutamate (R00986, EC 4.1.3.27). Catalysed by anthranilate synthase component I: CFSAN002050_15080; anthranilate synthase/phosphoribosyltransferase: CFSAN002050_15085.
2) Anthranilate <=> N-(5-Phospho-D-ribosyl)anthranilate. N-(5-Phospho-D-ribosyl)anthranilate + Diphosphate <=> Anthranilate + 5-Phospho-alpha-D-ribose 1-diphosphate (R01073, EC 2.4.2.18). Catalysed by anthranilate synthase/phosphoribosyltransferase: CFSAN002050_15085.
3) N-(5-Phospho-D-ribosyl)anthranilate <=> 1-(2-Carboxyphenylamino)-1-deoxy-D-ribulose 5-phosphate (R03509, EC 5.3.1.24). Catalysed by indole-3-glycerol phosphate synthase / phosphoribosylanthranilate isomerase: CFSAN002050_15090.
4) 1-(2-Carboxyphenylamino)-1-deoxy-D-ribulose 5-phosphate <=> Indoleglycerol phosphate. 1-(2-Carboxyphenylamino)-1-deoxy-D-ribulose 5-phosphate <=> Indoleglycerol phosphate + CO2 + H2O (R03508, EC 4.1.1.48). Catalysed by indole-3-glycerol phosphate synthase / phosphoribosylanthranilate isomerase: CFSAN002050_15090.
5) Indoleglycerol phosphate <=> L-Tryptophan. L-Serine + Indoleglycerol phosphate <=> L-Tryptophan + D-Glyceraldehyde 3-phosphate + H2O (R02722, EC 4.2.1.20). Catalysed by tryptophan synthase alpha chain: CFSAN002050_15100; tryptophan synthase beta chain: CFSAN002050_15095.

## Glyoxylate cycle (module M00012, complete in this genome)
1) Acetyl-CoA + Oxaloacetate <=> Citrate. Citrate + CoA <=> Acetyl-CoA + H2O + Oxaloacetate (R00351, EC 2.3.3.1, 2.3.3.5). Catalysed by citrate synthase: gltA (CFSAN002050_10205); 2-methylcitrate synthase: CFSAN002050_08435.
2) Citrate <=> cis-Aconitate. Citrate <=> cis-Aconitate + H2O (R01325, EC 4.2.1.3). Catalysed by aconitate hydratase: CFSAN002050_15020; aconitate hydratase 2 / 2-methylisocitrate dehydratase: CFSAN002050_07250.
3) cis-Aconitate <=> Isocitrate. Isocitrate <=> cis-Aconitate + H2O (R01900, EC 4.2.1.3). Catalysed by aconitate hydratase: CFSAN002050_15020; aconitate hydratase 2 / 2-methylisocitrate dehydratase: CFSAN002050_07250.
4) Isocitrate <=> Glyoxylate. Isocitrate <=> Succinate + Glyoxylate (R00479, EC 4.1.3.1). Catalysed by isocitrate/methylisocitrate lyase: CFSAN002050_03735.
5) Acetyl-CoA + Glyoxylate <=> (S)-Malate. (S)-Malate + CoA <=> Acetyl-CoA + H2O + Glyoxylate (R00472, EC 2.3.3.9). Catalysed by malate synthase: CFSAN002050_03730.
6) (S)-Malate <=> Oxaloacetate. (S)-Malate + NAD+ <=> Oxaloacetate + NADH + H+ (R00342, EC 1.1.1.37). Catalysed by malate dehydrogenase: CFSAN002050_23765.

## Threonine biosynthesis, aspartate => homoserine => threonine (module M00018, complete in this genome)
1) L-Aspartate <=> 4-Phospho-L-aspartate. ATP + L-Aspartate <=> ADP + 4-Phospho-L-aspartate (R00480, EC 2.7.2.4). Catalysed by aspartate kinase: CFSAN002050_03930; bifunctional aspartokinase / homoserine dehydrogenase 1: thrA (CFSAN002050_06485); bifunctional aspartokinase / homoserine dehydrogenase 2: metL (CFSAN002050_03345).
2) 4-Phospho-L-aspartate <=> L-Aspartate 4-semialdehyde. L-Aspartate 4-semialdehyde + Orthophosphate + NADP+ <=> 4-Phospho-L-aspartate + NADPH + H+ (R02291, EC 1.2.1.11). Catalysed by aspartate-semialdehyde dehydrogenase: CFSAN002050_24650.
3) L-Aspartate 4-semialdehyde <=> L-Homoserine. L-Homoserine + NAD+ <=> L-Aspartate 4-semialdehyde + NADH + H+ (R01773, EC 1.1.1.3). Catalysed by bifunctional aspartokinase / homoserine dehydrogenase 1: thrA; bifunctional aspartokinase / homoserine dehydrogenase 2: metL. Alternatively: L-Homoserine + NADP+ <=> L-Aspartate 4-semialdehyde + NADPH + H+ (R01775, EC 1.1.1.3). Catalysed by bifunctional aspartokinase / homoserine dehydrogenase 1: thrA; bifunctional aspartokinase / homoserine dehydrogenase 2: metL.
4) L-Homoserine <=> O-Phospho-L-homoserine. ATP + L-Homoserine <=> ADP + O-Phospho-L-homoserine (R01771, EC 2.7.1.39). Catalysed by homoserine kinase: CFSAN002050_06490.
5) O-Phospho-L-homoserine <=> L-Threonine. O-Phospho-L-homoserine + H2O <=> L-Threonine + Orthophosphate (R01466, EC 4.2.3.1). Catalysed by threonine synthase: CFSAN002050_06495.
